Pathway: Biotin metabolism - Arthrobacter sp. ERGS1:01
KEGG pathway are00780
Organism: Arthrobacter sp. ERGS1:01 (Prokaryotes > Bacteria > Actinomycetota > Arthrobacter)
Genes are placed on KEGG's reference pathway by orthology. The organism may not use every step.
Class: Metabolism > Metabolism of cofactors and vitamins

Biotin biosynthesis, pimeloyl-ACP/CoA => biotin (module M00123, complete in this genome)
1) Pimeloyl-[acyl-carrier protein] => 8-Amino-7-oxononanoate. Pimeloyl-[acyl-carrier protein] + L-Alanine <=> 8-Amino-7-oxononanoate + Acyl-carrier protein + CO2 (R10124, EC 2.3.1.47). Catalysed by 8-amino-7-oxononanoate synthase: AL755_17510.
2) New starting compound: Pimeloyl-CoA => 8-Amino-7-oxononanoate. Pimeloyl-CoA + L-Alanine <=> 8-Amino-7-oxononanoate + CoA + CO2 (R03210, EC 2.3.1.47). Catalysed by 8-amino-7-oxononanoate synthase: AL755_17510.
3) 8-Amino-7-oxononanoate => 7,8-Diaminononanoate. S-Adenosyl-L-methionine + 8-Amino-7-oxononanoate <=> S-Adenosyl-4-methylthio-2-oxobutanoate + 7,8-Diaminononanoate (R03231, EC 2.6.1.62). Catalysed by adenosylmethionine---8-amino-7-oxononanoate aminotransferase: AL755_17515.
4) 7,8-Diaminononanoate => Dethiobiotin. ATP + 7,8-Diaminononanoate + CO2 <=> ADP + Orthophosphate + Dethiobiotin (R03182, EC 6.3.3.3). Catalysed by dethiobiotin synthetase: AL755_17500.
5) Dethiobiotin => Biotin. Dethiobiotin + Sulfur donor + 2 S-Adenosyl-L-methionine + 2 e- + 2 H+ <=> Biotin + 2 L-Methionine + 2 5'-Deoxyadenosine (R01078, EC 2.8.1.6). Catalysed by biotin synthase: AL755_17520.

Further reactions
  Malonyl-[acp] methyl ester => 3-Ketoglutaryl-[acp] methyl ester. Malonyl-[acp] methyl ester + Malonyl-[acyl-carrier protein] <=> 3-Ketoglutaryl-[acp] methyl ester + CO2 + Acyl-carrier protein (R10115, EC 2.3.1.179). Catalysed by 3-oxoacyl-[acyl-carrier-protein] synthase II: AL755_14520.
  3-Ketoglutaryl-[acp] methyl ester => 3-Hydroxyglutaryl-[acp] methyl ester. 3-Ketoglutaryl-[acp] methyl ester + NADPH + H+ <=> 3-Hydroxyglutaryl-[acp] methyl ester + NADP+ (R10116, EC 1.1.1.100). Catalysed by 3-oxoacyl-[acyl-carrier protein] reductase: AL755_19150, AL755_04095, AL755_01395, fabG (AL755_17535), AL755_11565, AL755_11665.
  Glutaryl-[acp] methyl ester => 3-Ketopimeloyl-[acp] methyl ester. Glutaryl-[acp] methyl ester + Malonyl-[acyl-carrier protein] <=> 3-Ketopimeloyl-[acp] methyl ester + CO2 + Acyl-carrier protein (R10119, EC 2.3.1.179). Catalysed by 3-oxoacyl-[acyl-carrier-protein] synthase II: AL755_14520.
  3-Ketopimeloyl-[acp] methyl ester => 3-Hydroxypimeloyl-[acp] methyl ester. 3-Ketopimeloyl-[acp] methyl ester + NADPH + H+ <=> 3-Hydroxypimeloyl-[acp] methyl ester + NADP+ (R10120, EC 1.1.1.100). Catalysed by 3-oxoacyl-[acyl-carrier protein] reductase: AL755_19150, AL755_04095, AL755_01395, fabG, AL755_11565, AL755_11665.
  8-Amino-7-(carboxyamino)nonanoate => Dethiobiotin. 8-Amino-7-(carboxyamino)nonanoate + ATP <=> Dethiobiotin + ADP + Orthophosphate (R12934, EC 6.3.3.3). Catalysed by dethiobiotin synthetase: AL755_17500.
  Biotin => Biotinyl-5'-AMP. ATP + Biotin <=> Diphosphate + Biotinyl-5'-AMP (R01074, EC 6.3.4.15). Catalysed by BirA family transcriptional regulator, biotin operon repressor / biotin---[acetyl-CoA-carboxylase] ligase: AL755_06450.
  Biotinyl-5'-AMP => Holo-[carboxylase]. Biotinyl-5'-AMP + Apo-[carboxylase] <=> AMP + Holo-[carboxylase] (R05145, EC 6.3.4.15). Catalysed by BirA family transcriptional regulator, biotin operon repressor / biotin---[acetyl-CoA-carboxylase] ligase: AL755_06450.

Modules complete in this genome
  Biotin biosynthesis, pimeloyl-ACP/CoA => biotin (M00123)
